SRR9275445.asm1 (Gibbons-Lab/2021_microbiome_course_data): Transport, ABC system
Organism: an organism or community that the file does not name
5 reactions and 9 genes.
The model file names no subsystems; reactions are grouped by the subsystem or pathway that their identifiers have in BiGG, VMH, KEGG or MetaCyc, so a group may be only a fragment of its pathway.

reaction | equation | compartment | EC | gene rule | PMID
4ABUTabcpp: GABA transport via ABC system  periplasm | 4-Aminobutanoate [periplasm] + ATP [cytosol] + H2O [cytosol] -> 4-Aminobutanoate [cytosol] + ADP [cytosol] + H+ [cytosol] + Phosphate [cytosol] | several | - | k141_63_85 | -
ALAGLUabcpp: L Alaninylglutamate  LalaLglu  transport via ABC system  periplasm | L-alanine-L-glutamate [periplasm] + ATP [cytosol] + H2O [cytosol] -> L-alanine-L-glutamate [cytosol] + ADP [cytosol] + H+ [cytosol] + Phosphate [cytosol] | several | - | (k141_11_72 and k141_42_65 and k141_67_164) or (k141_11_72 and k141_42_65 and k141_67_164 and k141_67_168) | -
PACALtabcpp: Phenylacetaldehyde transport via ABC system  periplasm | ATP [cytosol] + H2O [cytosol] + Phenylacetaldehyde [periplasm] -> ADP [cytosol] + H+ [cytosol] + Phenylacetaldehyde [cytosol] + Phosphate [cytosol] | several | - | k141_32_8 | -
PEAtabcpp: Phenyl ethylamine transport via ABC system  periplasm | ATP [cytosol] + H2O [cytosol] + Phenethylamine [periplasm] -> ADP [cytosol] + H+ [cytosol] + Phenethylamine [cytosol] + Phosphate [cytosol] | several | - | k141_32_8 | -
UREAabcpp: Urea transport via ABC system (periplasm) | ATP [cytosol] + H2O [cytosol] + Urea [periplasm] -> ADP [cytosol] + H+ [cytosol] + Phosphate [cytosol] + Urea [cytosol] | several | - | k141_46_21 and k141_46_22 and k141_46_24 | -

Genes: k141_63_85, k141_11_72, k141_42_65, k141_67_164, k141_67_168, k141_32_8, k141_46_21, k141_46_22, k141_46_24